Fatty acid biosynthesis in an organism or community that the file does not name
Subsystem of iSynCJ816-glu (hongzhonglu/AlphaGEM), a genome-scale metabolic model of an organism or community that the file does not name. It holds 26 reactions and 9 genes.
The model file names no subsystems; reactions are grouped by the subsystem or pathway that their identifiers have in BiGG, VMH, KEGG or MetaCyc, so a group may be only a fragment of its pathway.

1. 3-hydroxyacyl-[acyl-carrier-protein] dehydratase (n-C4:0)
   (R)-3-Hydroxybutanoyl-[acyl-carrier protein] => But-2-enoyl-[acyl-carrier protein] + H2O  (cytosol)
   Genes: fabZ [SGL_RS08755]

2. 3-oxoacyl-[acyl-carrier-protein] reductase (n-C4:0)
   (R)-3-Hydroxybutanoyl-[acyl-carrier protein] + NADP+ <=> Acetoacetyl-ACP + H+ + NADPH  (cytosol)
   Genes: fabG [SGL_RS07245] or SGL_RS12965 or Sll5079 [sll5079]

3. Glycerol-3-phosphate acyltransferase (C18 1)
   Glycerol 3-phosphate + Cis-octadec-9-enoyl-[acyl-carrier protein] (n-C18 1) => 1-octadec-9-enoyl-sn-glycerol 3-phosphate + Acyl carrier protein  (cytosol)
   Genes: SGL_RS04070 or plsY [SGL_RS09225]

4. 1-octadec-enoyl-sn-glycerol 3-phosphate O-acyltransferase (n-C18 1)
   1-octadec-9-enoyl-sn-glycerol 3-phosphate + Cis-octadec-9-enoyl-[acyl-carrier protein] (n-C18 1) => Acyl carrier protein + 1,2-dioctadec-9-enoyl-sn-glycerol 3-phosphate  (cytosol)
   Genes: SGL_RS12400

5. CDP-diacylglycerol synthetase (n-C18 1)
   CTP C9H12N3O14P3 + H+ + 1,2-dioctadec-9-enoyl-sn-glycerol 3-phosphate => CDP-1,2-dioctadec-9-enoylglycerol + Diphosphate  (cytosol)
   Genes: SGL_RS07110

6. Phosphatidylglycerol synthase (n-C18 1)
   CDP-1,2-dioctadec-9-enoylglycerol + Glycerol 3-phosphate => CMP C9H12N3O8P + H+ + Phosphatidylglycerophosphate (dioctadec-9-enoyl, n-C18 1)  (cytosol)
   Genes: pgsA [SGL_RS11680]

7. Phosphatidylglycerol phosphate phosphatase (n-C18 1)
   H2O + Phosphatidylglycerophosphate (dioctadec-9-enoyl, n-C18 1) => Phosphatidylglycerol (dioctadec-9-enoyl, n-C18 1) + Phosphate  (cytosol)

8. Glycerol-3-phosphate acyltransferase (C18 2)
   Glycerol 3-phosphate + Linoleoyl-ACP (n-C18 2ACP) => 1-octadec-9-12-dienoyl-sn-glycerol 3-phosphate + Acyl carrier protein  (cytosol)
   Genes: SGL_RS04070 or plsY [SGL_RS09225]

9. 1-octadec-enoyl-sn-glycerol 3-phosphate O-acyltransferase (n-C18 2)
   1-octadec-9-12-dienoyl-sn-glycerol 3-phosphate + Linoleoyl-ACP (n-C18 2ACP) => Acyl carrier protein + 1,2-dioctadec-9-12-dienoyl-sn-glycerol 3-phosphate  (cytosol)
   Genes: SGL_RS12400

10. CDP-diacylglycerol synthetase (n-C18 2)
   CTP C9H12N3O14P3 + H+ + 1,2-dioctadec-9-12-dienoyl-sn-glycerol 3-phosphate => CDP-1,2-dioctadec-9-12-dienoylglycerol + Diphosphate  (cytosol)
   Genes: SGL_RS07110

11. Phosphatidylglycerol synthase (n-C18 2)
   CDP-1,2-dioctadec-9-12-dienoylglycerol + Glycerol 3-phosphate => CMP C9H12N3O8P + H+ + Phosphatidylglycerophosphate (dioctadec-9-12-dienoyl, n-C18 2)  (cytosol)
   Genes: pgsA [SGL_RS11680]

12. Phosphatidylglycerol phosphate phosphatase (n-C18 2)
   H2O + Phosphatidylglycerophosphate (dioctadec-9-12-dienoyl, n-C18 2) => Phosphatidylglycerol (dioctadec-9-12-dienoyl, n-C18 2) + Phosphate  (cytosol)

13. Glycerol-3-phosphate acyltransferase (C18 3)
   Glycerol 3-phosphate + OctadecatetraenoilACP => 1-octadec-6-9-12-15-tetraenoyl-sn-glycerol 3-phosphate + Acyl carrier protein  (cytosol)
   Genes: SGL_RS04070 or plsY [SGL_RS09225]

14. 1-octadec-enoyl-sn-glycerol 3-phosphate O-acyltransferase (n-C18 4)
   1-octadec-6-9-12-15-tetraenoyl-sn-glycerol 3-phosphate + OctadecatetraenoilACP => Acyl carrier protein + 1,2-dioctadec-6-9-12-15-tetraenoyl-sn-glycerol 3-phosphate  (cytosol)
   Genes: SGL_RS12400

15. CDP-diacylglycerol synthetase (n-C18 4)
   CTP C9H12N3O14P3 + H+ + 1,2-dioctadec-6-9-12-15-tetraenoyl-sn-glycerol 3-phosphate => CDP-1,2-dioctadec-6-9-12-15-tetraenoylglycerol + Diphosphate  (cytosol)
   Genes: SGL_RS07110

16. Phosphatidylglycerol synthase (n-C18 4)
   CDP-1,2-dioctadec-6-9-12-15-tetraenoylglycerol + Glycerol 3-phosphate => CMP C9H12N3O8P + H+ + Phosphatidylglycerophosphate (dioctadec-6-9-12-15-tetraenoyl, n-C18 4)  (cytosol)
   Genes: pgsA [SGL_RS11680]

17. Phosphatidylglycerol phosphate phosphatase (n-C18 4)
   H2O + Phosphatidylglycerophosphate (dioctadec-6-9-12-15-tetraenoyl, n-C18 4) => Phosphatidylglycerol (dioctadec-6-9-12-15-tetraenoyl, n-C18 4) + Phosphate  (cytosol)

18. Glycerol-3-phosphate acyltransferase (C18 3)
   Glycerol 3-phosphate + A-lineloyl-ACP (n-C18 3ACP) => 1-octadec-9-12-15-trienoyl-sn-glycerol 3-phosphate + Acyl carrier protein  (cytosol)
   Genes: SGL_RS04070 or plsY [SGL_RS09225]

19. Glycerol-3-phosphate acyltransferase (C18 4)
   Glycerol 3-phosphate + G-linolenoilACP => 1-octadec-6-9-12trienoyl-sn-glycerol 3-phosphate + Acyl carrier protein  (cytosol)
   Genes: SGL_RS04070 or plsY [SGL_RS09225]

20. 1-octadec-enoyl-sn-glycerol 3-phosphate O-acyltransferase (n-C18 3)
   1-octadec-6-9-12trienoyl-sn-glycerol 3-phosphate + G-linolenoilACP => Acyl carrier protein + 1,2-dioctadec-6-9-12-trienoyl-sn-glycerol 3-phosphate  (cytosol)
   Genes: SGL_RS12400

21. CDP-diacylglycerol synthetase (n-C18 3)
   CTP C9H12N3O14P3 + H+ + 1,2-dioctadec-6-9-12-trienoyl-sn-glycerol 3-phosphate => CDP-1,2-dioctadec-6-9-12-trienoylglycerol + Diphosphate  (cytosol)
   Genes: SGL_RS07110

22. Phosphatidylglycerol synthase (n-C18 3)
   CDP-1,2-dioctadec-6-9-12-trienoylglycerol + Glycerol 3-phosphate => CMP C9H12N3O8P + H+ + Phosphatidylglycerophosphate (dioctadec-6-9-12-trienoyl, n-C18 3)  (cytosol)
   Genes: pgsA [SGL_RS11680]

23. Phosphatidylglycerol phosphate phosphatase (n-C18 3)
   H2O + Phosphatidylglycerophosphate (dioctadec-6-9-12-trienoyl, n-C18 3) => Phosphatidylglycerol (dioctadec-6-9-12-trienoyl, n-C18 3) + Phosphate  (cytosol)

24. CDP-diacylglycerol synthetase (n-C18 3)
   CTP C9H12N3O14P3 + H+ + 1,2-dioctadec-9-12-15-trienoyl-sn-glycerol 3-phosphate => CDP-1,2-dioctadec-9-12-15-trienoylglycerol + Diphosphate  (cytosol)
   Genes: SGL_RS07110

25. Phosphatidylglycerol synthase (n-C18 3)
   CDP-1,2-dioctadec-9-12-15-trienoylglycerol + Glycerol 3-phosphate => CMP C9H12N3O8P + H+ + Phosphatidylglycerophosphate (dioctadec-9-12-15-trienoyl, n-C18 3)  (cytosol)
   Genes: pgsA [SGL_RS11680]

26. Phosphatidylglycerol phosphate phosphatase (n-C18 3)
   H2O + Phosphatidylglycerophosphate (dioctadec-9-12-15-trienoyl, n-C18 3) => Phosphatidylglycerol (dioctadec-9-12-15-trienoyl, n-C18 3) + Phosphate  (cytosol)